Pathway: Phenylalanine metabolism - Methanobrevibacter sp. TLL-48-HuF1
KEGG pathway metv00360
Organism: Methanobrevibacter sp. TLL-48-HuF1 (Prokaryotes > Archaea > Methanobacteriota > Methanobrevibacter)
Genes are placed on KEGG's reference pathway by orthology. The organism may not use every step.
Class: Metabolism > Amino acid metabolism

Reactions:
  Phenylacetic acid => Phenylacetyl-CoA. ATP + Phenylacetic acid + CoA <=> AMP + Diphosphate + Phenylacetyl-CoA (R02539, EC 6.2.1.30). Catalysed by phenylacetate-CoA ligase: K4897_00100, K4897_02455.
  Phenylpyruvate <=> L-Phenylalanine. L-Phenylalanine + 2-Oxoglutarate <=> Phenylpyruvate + L-Glutamate (R00694, EC 2.6.1.1, 2.6.1.9). Catalysed by aspartate aminotransferase: K4897_07565; histidinol-phosphate aminotransferase: hisC (K4897_03845).
